Fatty Acid Metabolism in Saccharomyces cerevisiae S288C
Subsystem of Results_151006_Aerobic_0.25_iMM904_NADcorrected_1127_FTHFLm_Rintala_Aerobic_g_m_n_c (tlawrence3/Tasmanian-Devil), a genome-scale metabolic model of Saccharomyces cerevisiae S288C. It holds 5 reactions and 5 genes.
The model file names no subsystems; reactions are grouped by the subsystem or pathway that their identifiers have in BiGG, VMH, KEGG or MetaCyc, so a group may be only a fragment of its pathway.

1. Carnitine O aceyltransferase  mitochondrial (R_CSNATm), EC 2.3.1.7
   O_Acetylcarnitine + Coenzyme_A <-> Acetyl_CoA + L_Carnitine  (mitochondrion)
   Genes: CAT2

2. Fatty acid synthase  n C80   lumped reaction (R_FAS80_L), EC 2.3.1.85
   Acetyl_CoA + 3 Malonyl_CoA -> 3 CO2 + 4 Coenzyme_A + octanoate n C80  (cytosol)
   Genes: ACB1 and ACC1 and (FAS1 and FAS2)

3. Fatty acid synthase  n C100 (R_FAS100), EC 2.3.1.85
   Malonyl_CoA + octanoate n C80 -> CO2 + Coenzyme_A + Decanoate n C100  (cytosol)
   Genes: ACB1 and ACC1 and (FAS1 and FAS2)

4. Fatty acid synthase  n C120 (R_FAS120), EC 2.3.1.85
   Decanoate n C100 + Malonyl_CoA -> CO2 + Coenzyme_A + Dodecanoate n C120  (cytosol)
   Genes: ACB1 and ACC1 and (FAS1 and FAS2)

5. Fatty acid synthase  n C140 (R_FAS140), EC 2.3.1.85
   Dodecanoate n C120 + Malonyl_CoA -> CO2 + Coenzyme_A + tetradecanoate n C140  (cytosol)
   Genes: ACB1 and ACC1 and (FAS1 and FAS2)